superpathway of branched chain amino acid biosynthesis in Lactiplantibacillus plantarum WCFS1
Subsystem of Generated from BioCyc Pathway/Genome Database (SystemsBioinformatics/pub-data), a genome-scale metabolic model of Lactiplantibacillus plantarum WCFS1. It holds 6 reactions and 4 genes.
The model file names no subsystems; reactions are grouped by the subsystem or pathway that their identifiers have in BiGG, VMH, KEGG or MetaCyc, so a group may be only a fragment of its pathway.

1. RXN-15122
   L-threonine => (2Z)-2-aminobut-2-enoate + H2O + H+  (CCO-CYTOSOL)
   Genes: (lp_0505) or (lp_0506)

2. RXN-15121
   (2Z)-2-aminobut-2-enoate => 2-iminobutanoate  (CCO-CYTOSOL)

3. RXN-15123, EC 3.5.99.-
   2-iminobutanoate + H2O + H+ => 2-oxobutanoate + ammonium  (CCO-CYTOSOL)

4. 2-aceto-2-hydroxybutanoate synthase, EC 2.2.1.6
   H+ + pyruvate + 2-oxobutanoate <=> (S)-2-aceto-2-hydroxybutanoate + CO2  (CCO-CYTOSOL)
   Genes: lp_1005

5. L-Leucine:2-oxoglutarate aminotransferase, EC 2.6.1.6, 2.6.1.42
   L-leucine + 2-oxoglutarate <=> L-glutamate + 4-methyl-2-oxopentanoate  (CCO-CYTOSOL)
   Genes: lp_2390

6. L-Isoleucine:2-oxoglutarate aminotransferase, EC 2.6.1.42
   L-isoleucine + 2-oxoglutarate <=> L-glutamate + (S)-3-methyl-2-oxopentanoate  (CCO-CYTOSOL)
   Genes: lp_2390

Genes: lp_0505, lp_0506, lp_2390, lp_1005